EMBL GEMs Clostridioides mangenotii LM2: Vitamins and Cofactor Biosynthesis
Organism: Clostridioides mangenotii LM2
6 reactions and 4 genes.
The model file names no subsystems; reactions are grouped by the subsystem or pathway that their identifiers have in BiGG, VMH, KEGG or MetaCyc, so a group may be only a fragment of its pathway.

- CoA + H2O → 2 H+ + Pantetheine 4'-phosphate + Adenosine 3',5'-bisphosphate in the cytosol. Acyl Carrier Protein Synthase (EC 3.6.1.-), encoded by WP_027702120.1.
- 4-Amino-5-hydroxymethyl-2-methylpyrimidine + CTP → 4-Amino-2-methyl-5-phosphomethylpyrimidine + CDP + H+ in the cytosol. Hydroxymethylpyrimidine kinase (CTP), encoded by WP_027701901.1.
- 4-Amino-5-hydroxymethyl-2-methylpyrimidine + UTP → 4-Amino-2-methyl-5-phosphomethylpyrimidine + H+ + UDP in the cytosol. Hydroxymethylpyrimidine kinase (UTP), encoded by WP_027701901.1.
- 4-Amino-5-hydroxymethyl-2-methylpyrimidine + GTP → 4-Amino-2-methyl-5-phosphomethylpyrimidine + GDP + H+ in the cytosol. Hydroxymethylpyrimidine kinase (GTP), encoded by WP_027701901.1.
- 2-C-methyl-D-erythritol 2,4-cyclodiphosphate + H+ + Ferredoxin (reduced form 4:2) → 1-hydroxy-2-methyl-2-(E)-butenyl 4-diphosphate + H2O + Ferredoxin (oxidized form 4:2) in the cytosol. 2C-methyl-D-erythritol 2,4 cyclodiphosphate dehydratase, encoded by WP_027702205.1.
- D-4'-Phosphopantothenate + CTP + L-Cysteine → N-((R)-4-Phosphopantothenoyl)-L-cysteine + CDP + H+ + Phosphate in the cytosol. Phosphopantothenate-cysteine ligase (EC 6.3.2.5), encoded by WP_027701535.1.